Glutathione metabolism in Hyphomonas polymorpha PS728
Subsystem of 1280954.3 (emmamglass/ProbioticsAndWomensHealth), a genome-scale metabolic model of Hyphomonas polymorpha PS728. It holds 11 reactions and 18 genes.
The model file names no subsystems; reactions are grouped by the subsystem or pathway that their identifiers have in BiGG, VMH, KEGG or MetaCyc, so a group may be only a fragment of its pathway.
Gene identifiers with a prefix, such as hne:HNE_3148, appear to be sequence matches in KEGG and can belong to other species.

reaction | equation | compartment | EC | gene rule | PMID
(5-Glutamyl)-peptide:amino-acid 5-glutamyltransferase | R-S-Glutathione + H2O <-> R-S-Cysteinylglycine + L-Glutamate | cytosol | 2.3.2.2 | hne:HNE_3148 or hne:HNE_2791 | -
Gamma-Glutamylcysteine Synthetase | ATP + L-Glutamate + L-Cysteine -> gamma-Glutamylcysteine + ADP + Phosphate + H+ | cytosol | 6.3.2.2 | hne:HNE_1374 or mnv:MNVI_19510 | -
Glutathione Synthase | ATP + Glycine + gamma-Glutamylcysteine -> ADP + Phosphate + GSH + H+ | cytosol | 6.3.2.3 | hne:HNE_0301 | -
Glutathione:L-Amino-Acid 5-Glutamyltransferase | L-Amino acid + GSH <-> (5-L-Glutamyl)-L-amino acid + Cys-Gly | cytosol | 2.3.2.2 | hne:HNE_3148 or hne:HNE_2791 | -
L-cysteinylglycine dipeptidase | Cys-Gly + H2O <-> L-Cysteine + Glycine | cytosol | 3.4.11.1, 3.4.11.2, 3.4.11.23 | nco:AAW31_09975 or nit:NAL212_2064 or hne:HNE_2911 or hne:HNE_2273 or nii:Nit79A3_1360 or hne:HNE_2244 or lsol:GOY17_13085 or leb:G7066_01435 or hne:HNE_3007 | -
Cytosol Aminopeptidase | R-S-Cysteinylglycine + H2O <-> R-S-Alanine + Glycine | cytosol | 3.4.11.1, 3.4.11.2, 3.4.11.23 | nco:AAW31_09975 or nit:NAL212_2064 or hne:HNE_2911 or hne:HNE_2273 or nii:Nit79A3_1360 or hne:HNE_2244 or lsol:GOY17_13085 or leb:G7066_01435 or hne:HNE_3007 | -
Glutathione Gamma-Glutamylaminopeptidase | H2O + GSH <-> L-Glutamate + Cys-Gly | cytosol | 2.3.2.2, 3.4.19.13 | hne:HNE_3148 or hne:HNE_2791 | -
Glutathione Reductase (Nadph) | Oxidized glutathione + NADPH + H+ <-> NADP + 2 GSH | cytosol | 1.6.4.2, 1.8.1.7 | hne:HNE_0707 | -
GLUTATHIONE PEROXIDASE 6 | H2O2 + 2 GSH -> 2 H2O + Oxidized glutathione | cytosol | 1.11.1.9 | hne:HNE_3064 | -
S-adenosylmethioninamine:cadaverine 3-aminopropyltransferase | Cadaverine + S-Adenosylmethioninamine <-> Aminopropylcadaverine + H+ + 5-Methylthioadenosine | cytosol | 2.5.1.16 | paeh:H70357_04425 | -
Isocitrate Dehydrogenase (Nadp+) | NADP + Isocitrate -> NADPH + CO2 + 2-Oxoglutarate | cytosol | 1.1.1.42 | hne:HNE_1177 | -

Genes: nco:AAW31_09975, nit:NAL212_2064, hne:HNE_2911, hne:HNE_2273, nii:Nit79A3_1360, hne:HNE_2244, lsol:GOY17_13085, leb:G7066_01435, hne:HNE_3007, hne:HNE_1374, mnv:MNVI_19510, hne:HNE_3148, hne:HNE_2791, hne:HNE_0707, paeh:H70357_04425, hne:HNE_3064, hne:HNE_1177, hne:HNE_0301